Transport reactions in Homo sapiens (part 17 of 22)
Subsystem of Generic genome-scale metabolic model of Homo sapiens (lalith747/se23ucab012-imat-metabolic-pipeline), a genome-scale metabolic model of Homo sapiens. It holds 4018 reactions and 538 genes.

- adipic acid [cytosol] <=> adipic acid [extracellular]. Transport of adipic acid, Diffusion (EC 3.1.1.4), no gene assigned. PMID 20086080, 16829065, 19801636, 10446294.
- 2-hydroxyadipic acid [cytosol] <=> 2-hydroxyadipic acid [extracellular]. Secretion of 2-hydroxyadipic acid (EC 3.1.1.4), no gene assigned.
- allantoin [cytosol] <=> allantoin [extracellular]. Transport of Allantoin (EC 3.1.1.4), no gene assigned.
- SAM [cytosol] <=> SAM [extracellular]. Transport of S-Adenosyl-L-Methionine, Paracellular Transport (EC 3.1.1.4), no gene assigned. PMID 15901349.
- 19-Hydroxyandrost-4-Ene-3,17-Dione [cytosol] <=> 19-Hydroxyandrost-4-Ene-3,17-Dione [extracellular]. Secretion of 19-Hydroxyandrost-4-Ene-3, 17-Dione (EC 3.1.2.2), no gene assigned.
- biliverdin [cytosol] + Na+ [cytosol] <=> biliverdin [extracellular] + Na+ [extracellular]. Transport of Biliverdin (EC 3.1.2.2), no gene assigned.
- (S)-2-aminobutanoate [cytosol] <=> (S)-2-aminobutanoate [extracellular]. (S)-2-Aminobutanoate (EC 3.1.2.2), no gene assigned.
- Na+ [cytosol] + N-acetylmethionine [cytosol] <=> Na+ [extracellular] + N-acetylmethionine [extracellular]. Transport of N-Acetylmethionine, Extracellular (EC 3.1.4.2), encoded by SLC13A3. PMID 15337171, 21554324.
- N-acetylmethionine [cytosol] <=> N-acetylmethionine [mitochondria]. Transport of N-Acetylmethionine, Intracellular (EC 3.5.1.17), no gene assigned. PMID 15337171, 21554324.
- lithocholate [endoplasmic reticulum] <=> lithocholate [cytosol]. Transport of Lithocholate, Intracellular, no gene assigned.
- ATP [cytosol] + H2O [cytosol] + lithocholate [cytosol] => ADP [cytosol] + H+ [cytosol] + lithocholate [extracellular] + Pi [cytosol]. Transport of Lithocholate, Active Transport (EC 6.3.2.11), encoded by ABCB11 or ABCC3 or ABCC11. PMID 19498215.
- lithocholate [cytosol] + Na+ [cytosol] <=> lithocholate [extracellular] + Na+ [extracellular]. Transport of Lithocholate, Sodium Symport, encoded by SLC10A1. PMID 19498215.
- lithocholate [peroxisome] <=> lithocholate [cytosol]. Transport of Lithocholate, Intracellular, no gene assigned.
- 3alpha,12alpha-dihydroxy-5beta-cholanate [cytosol] + ATP [cytosol] + H2O [cytosol] => 3alpha,12alpha-dihydroxy-5beta-cholanate [extracellular] + ADP [cytosol] + H+ [cytosol] + Pi [cytosol]. Transport of Deoxycholate, encoded by ABCB11 or ABCC3 or ABCC11.
- 13(S)-HPODE [cytosol] + ATP [cytosol] + H2O [cytosol] => 13(S)-HPODE [extracellular] + ADP [cytosol] + H+ [cytosol] + Pi [cytosol]. Transport of 13(S)-HPODE, Active, no gene assigned. PMID 9831619, 5555776, 23104810.
- 13(S)-HPODE [cytosol] <=> 13(S)-HPODE [extracellular]. Transport of 13(S)-HPODE, Diffusion, no gene assigned.
- 5(S)-HETE [cytosol] + ATP [cytosol] + H2O [cytosol] => 5(S)-HETE [extracellular] + ADP [cytosol] + H+ [cytosol] + Pi [cytosol]. Transport of 5(S)-HETE, Active Transport, no gene assigned. PMID 9831619, 5555776, 23104810.
- 5(S)-HETE [cytosol] <=> 5(S)-HETE [extracellular]. Transport of 5(S)-HETE, Diffusion, no gene assigned.
- ATP [cytosol] + H2O [cytosol] + taurodeoxycholate [cytosol] => ADP [cytosol] + H+ [cytosol] + Pi [cytosol] + taurodeoxycholate [extracellular]. Transport of Taurodeoxycholate, encoded by ABCB11 or ABCC3 or ABCC11.
- biomass [cytosol] => biomass [extracellular]. transport of biomass (cytosol to extracellular), no gene assigned.
- prostaglandin A2 [mitochondria] <=> prostaglandin A2 [cytosol]. Transport of Prostaglandin A2, Intracellular, no gene assigned.
- prostaglandin A2 [endoplasmic reticulum] <=> prostaglandin A2 [cytosol]. Transport of Prostaglandin A2, Intracellular, no gene assigned.
- acyl-CoA pool [cytosol] <=> acyl-CoA pool [peroxisome]. acyl-CoA pool transport (Cytosol to Peroxisome), no gene assigned.
- TAG-chylomicron pool [cytosol] => TAG-chylomicron pool [extracellular]. TAG-chylomicron pool transport (Cytosol to Extracellular), no gene assigned.
- TAG-chylomicron pool [cytosol] <=> TAG-chylomicron pool [lysosome]. TAG-chylomicron pool transport (Cytosol to Lysosome), no gene assigned.
- 1,2-diacylglycerol-LD-PC pool [cytosol] <=> 1,2-diacylglycerol-LD-PC pool [Golgi apparatus]. 1,2-diacylglycerol-LD-PC pool transport(Cytosol to Golgi apparatus), no gene assigned.
- 1,2-diacylglycerol-LD-PC pool [cytosol] <=> 1,2-diacylglycerol-LD-PC pool [nucleus]. transport of 1,2-diacylglycerol-LD-PC pool (cytosol to nucleus), no gene assigned. PMID 29937227, 32530796. Lipid with no transporter: the outer nuclear membrane is continuous with the ER and joins the inner nuclear membrane at the nuclear pores, so the lipid reaches the nuclear envelope and inner nuclear membrane by lateral diffusion in this continuous membrane (PMID:29937227, PMID:32530796).
- 1,2-diacylglycerol-LD-PC pool [cytosol] => 1,2-diacylglycerol-LD-PC pool [extracellular]. 1,2-diacylglycerol-LD-PC pool transport(Cytosol to Extracellular), no gene assigned.
- 1,2-diacylglycerol-LD-PI pool [cytosol] <=> 1,2-diacylglycerol-LD-PI pool [nucleus]. transport of 1,2-diacylglycerol-LD-PI pool (cytosol to nucleus), no gene assigned. PMID 29937227, 32530796. Lipid with no transporter: the outer nuclear membrane is continuous with the ER and joins the inner nuclear membrane at the nuclear pores, so the lipid reaches the nuclear envelope and inner nuclear membrane by lateral diffusion in this continuous membrane (PMID:29937227, PMID:32530796).
- CDP-diacylglycerol-CL pool [cytosol] <=> CDP-diacylglycerol-CL pool [mitochondria]. CDP-diacylglycerol-CL pool transport(Cytosol to Mitochondria), no gene assigned.
- fatty acid-chylomicron pool [cytosol] => fatty acid-chylomicron pool [extracellular]. fatty acid-chylomicron pool transport(Cytosol to Extracellular), no gene assigned.
- fatty acid-VLDL pool [cytosol] => fatty acid-VLDL pool [extracellular]. fatty acid-VLDL pool transport(Cytosol to Extracellular), no gene assigned.
- phosphatidate-LD-PI pool [cytosol] <=> phosphatidate-LD-PI pool [mitochondria]. phosphatidate-LD-PI pool transport(Cytosol to Mitochondria), no gene assigned.
- phosphatidate-LD-PI pool [cytosol] <=> phosphatidate-LD-PI pool [endoplasmic reticulum]. phosphatidate-LD-PI pool transport(Cytosol to Endoplasmic reticulum), no gene assigned.
- phosphatidate-LD-PI pool [cytosol] <=> phosphatidate-LD-PI pool [Golgi apparatus]. phosphatidate-LD-PI pool transport (Cytosol to Golgi apparatus), no gene assigned.
- phosphatidate-LD-PS pool [cytosol] <=> phosphatidate-LD-PS pool [endoplasmic reticulum]. phosphatidate-LD-PS pool transport (Cytosol to Endoplasmic reticulum), no gene assigned.
- phosphatidate-LD-PS pool [cytosol] <=> phosphatidate-LD-PS pool [Golgi apparatus]. phosphatidate-LD-PS pool transport (Cytosol to Golgi apparatus), no gene assigned.
- [protein] [cytosol] <=> [protein] [endoplasmic reticulum]. protein transport (Cytosol to Endoplasmic reticulum), no gene assigned.
- N-formyl-L-glutamate [cytosol] => N-formyl-L-glutamate [extracellular]. N-formyl-L-glutamate transport (Cytosol to Extracellular), no gene assigned.
- ATP [cytosol] + H2O [cytosol] + alpha-muricholic acid [cytosol] => ADP [cytosol] + H+ [cytosol] + Pi [cytosol] + alpha-muricholic acid [extracellular]. transport of alpha-muricholic acid (cytosol to extracellular), encoded by ABCB11 or ABCC3. PMID 2018466, 6861760.
- ATP [cytosol] + H2O [cytosol] + beta-muricholic acid [cytosol] => ADP [cytosol] + H+ [cytosol] + Pi [cytosol] + beta-muricholic acid [extracellular]. transport of beta-muricholic acid (cytosol to extracellular), encoded by ABCB11 or ABCC3. PMID 2018466, 6861760.
- ATP [cytosol] + H2O [cytosol] + tauro-alpha-muricholic acid [cytosol] => ADP [cytosol] + H+ [cytosol] + Pi [cytosol] + tauro-alpha-muricholic acid [extracellular]. transport of tauro-alpha-muricholic acid (cytosol to extracellular), encoded by ABCB11 or ABCC3. PMID 17404808, 19498215.
- ATP [cytosol] + H2O [cytosol] + taurodehydrocholic acid [cytosol] => ADP [cytosol] + H+ [cytosol] + Pi [cytosol] + taurodehydrocholic acid [extracellular]. transport of taurodehydrocholic acid (cytosol to extracellular), encoded by ABCB11 or ABCC3. PMID 17404808, 19498215.
- ATP [cytosol] + H2O [cytosol] + glycohyocholic acid [cytosol] => ADP [cytosol] + H+ [cytosol] + Pi [cytosol] + glycohyocholic acid [extracellular]. transport of glycohyocholic acid (cytosol to extracellular), encoded by ABCB11 or ABCC3. PMID 17404808, 19498215.
- ATP [cytosol] + H2O [cytosol] + murideoxycholic acid [cytosol] => ADP [cytosol] + H+ [cytosol] + Pi [cytosol] + murideoxycholic acid [extracellular]. transport of murideoxycholic acid (cytosol to extracellular), encoded by ABCB11 or ABCC3. PMID 17404808, 19498215.
- ATP [cytosol] + H2O [cytosol] + glycodehydrocholic acid [cytosol] => ADP [cytosol] + H+ [cytosol] + Pi [cytosol] + glycodehydrocholic acid [extracellular]. transport of glycodehydrocholic acid (cytosol to extracellular), encoded by ABCB11 or ABCC3. PMID 17404808, 19498215.
- ATP [cytosol] + H2O [cytosol] + tauro-beta-muricholic acid [cytosol] => ADP [cytosol] + H+ [cytosol] + Pi [cytosol] + tauro-beta-muricholic acid [extracellular]. transport of tauro-beta-muricholic acid (cytosol to extracellular), encoded by ABCB11 or ABCC3. PMID 17404808, 19498215.
- ATP [cytosol] + H2O [cytosol] + tauro-omega-muricholic acid [cytosol] => ADP [cytosol] + H+ [cytosol] + Pi [cytosol] + tauro-omega-muricholic acid [extracellular]. transport of tauro-omega-muricholic acid (cytosol to extracellular), encoded by ABCB11 or ABCC3. PMID 17404808, 19498215.
- ATP [cytosol] + H2O [cytosol] + glycohyodeoxycholic acid [cytosol] => ADP [cytosol] + H+ [cytosol] + Pi [cytosol] + glycohyodeoxycholic acid [extracellular]. transport of glycohyodeoxycholic acid (cytosol to extracellular), encoded by ABCB11 or ABCC3. PMID 17404808, 19498215.
- H+ [cytosol] + lipoxin A4 [cytosol] <=> H+ [extracellular] + lipoxin A4 [extracellular]. Transport of Lipoxin A4, Proton Symport, no gene assigned. PMID 7810593.
- H+ [cytosol] + lipoxin B4 [cytosol] <=> H+ [extracellular] + lipoxin B4 [extracellular]. Transport of Lipoxin B4, Proton Symport, no gene assigned. PMID 7810593.
- anandamide [cytosol] <=> anandamide [extracellular]. Transport of Anandamide, Diffusion, no gene assigned. PMID 15979096, 15930521.
- 5,6-EET [cytosol] + ATP [cytosol] + H2O [cytosol] => 5,6-EET [extracellular] + ADP [cytosol] + H+ [cytosol] + Pi [cytosol]. Transport of 5, 6-EET, Active Transport, no gene assigned. PMID 9831619, 5555776, 23104810.
- 5,6-EET [cytosol] <=> 5,6-EET [extracellular]. Transport of 5, 6-EET, Diffusion, no gene assigned.
- 8,9-EET [cytosol] <=> 8,9-EET [extracellular]. Transport of 8, 9-EET, Diffusion, no gene assigned.
- 8,9-EET [cytosol] + ATP [cytosol] + H2O [cytosol] => 8,9-EET [extracellular] + ADP [cytosol] + H+ [cytosol] + Pi [cytosol]. Transport of 8, 9-EET, Active Transport, no gene assigned. PMID 9831619, 5555776, 23104810.
- 9(10)-EpOME [cytosol] + ATP [cytosol] + H2O [cytosol] => 9(10)-EpOME [extracellular] + ADP [cytosol] + H+ [cytosol] + Pi [cytosol]. Transport of 9 (10)-Epome, Active Transport, no gene assigned. PMID 9831619, 5555776, 23104810.
- 9(10)-EpOME [cytosol] <=> 9(10)-EpOME [extracellular]. Transport of 9 (10)-Epome, Diffusion, no gene assigned.
- 12(13)-EpOME [cytosol] + ATP [cytosol] + H2O [cytosol] => 12(13)-EpOME [extracellular] + ADP [cytosol] + H+ [cytosol] + Pi [cytosol]. Transport of 12 (13)-Epome, FATP, no gene assigned. PMID 9831619, 5555776, 23104810.
- 12(13)-EpOME [cytosol] <=> 12(13)-EpOME [extracellular]. Transport of 12 (13)-Epome, Diffusion, no gene assigned.
- 6-oxo-prostaglandin F1alpha [endoplasmic reticulum] <=> 6-oxo-prostaglandin F1alpha [cytosol]. Transport of 6-Oxo-Prostaglandin F1Alpha, Intracellular, no gene assigned.
- 5beta-cholestane-3alpha,7alpha,12alpha,24s,25-pentol [cytosol] + ATP [cytosol] + H2O [cytosol] => 5beta-cholestane-3alpha,7alpha,12alpha,24s,25-pentol [extracellular] + ADP [cytosol] + H+ [cytosol] + Pi [cytosol]. transport of 5beta-cholestane-3alpha,7alpha,12alpha,2... (cytosol to extracellular), encoded by ABCB11 or ABCC3.
- ATP [cytosol] + H2O [cytosol] + 8-Dehydrocholesterol [cytosol] => ADP [cytosol] + H+ [cytosol] + Pi [cytosol] + 8-Dehydrocholesterol [extracellular]. Active Transport of 8-Dehydrocholesterol, no gene assigned.
- 8-Dehydrocholesterol [cytosol] <=> 8-Dehydrocholesterol [extracellular]. Transport of 8-Dehydrocholesterol, Diffusion, no gene assigned.
- N-acetyl-L-alanine [cytosol] <=> N-acetyl-L-alanine [extracellular]. Transport of Acetyl-Alanine, no gene assigned.
- N-acetyl-L-asparagine [cytosol] <=> N-acetyl-L-asparagine [extracellular]. Transport of N-Acetyl-L-Asparagine, no gene assigned.
- 6-trans-LTB4 [cytosol] + ATP [cytosol] + H2O [cytosol] => 6-trans-LTB4 [extracellular] + ADP [cytosol] + H+ [cytosol] + Pi [cytosol]. Transport of 6-Trans-Leukotriene B4, Active Transport, no gene assigned. PMID 7966417.
- androsterone sulfate [cytosol] <=> androsterone sulfate [extracellular]. Transport of Androsterone Sulfate, no gene assigned. PMID 20649839, 16317684.
- 5,12,20-TriHETE [cytosol] + ATP [cytosol] + H2O [cytosol] => 5,12,20-TriHETE [extracellular] + ADP [cytosol] + H+ [cytosol] + Pi [cytosol]. Transport of 5, 12, 20-Trihete, Active Transport, no gene assigned. PMID 7966417.
- ATP [cytosol] + H2O [cytosol] + leukotriene B5 [cytosol] => ADP [cytosol] + H+ [cytosol] + leukotriene B5 [extracellular] + Pi [cytosol]. Transport of Leukotriene B5, Active Transport, no gene assigned. PMID 7966417.
- cortisone [endoplasmic reticulum] <=> cortisone [cytosol]. Intracellular Transport of Cortisone, no gene assigned. PMID 20649839, 16317684.
- cortisone [cytosol] <=> cortisone [extracellular]. Extracellular Transport of Cortisone, no gene assigned. PMID 20649839, 16317684.
- ATP [cytosol] + H2O [cytosol] + dodecanedioic acid [cytosol] => ADP [cytosol] + H+ [cytosol] + Pi [cytosol] + dodecanedioic acid [extracellular]. Transport of dodecanedioic acid by FATP, no gene assigned. PMID 24653705, 9831619, 5555776, 23104810.
- dodecanedioic acid [cytosol] <=> dodecanedioic acid [extracellular]. Transport of dodecanedioic acid by Diffusion, no gene assigned.
- N-formimino-L-glutamate [cytosol] <=> N-formimino-L-glutamate [extracellular]. Transport of N-Formimidoyl-L-Glutamate, no gene assigned.
- galactitol [cytosol] <=> galactitol [extracellular]. Transport of Galactitol, no gene assigned.
- 2 H+ [cytosol] + Glycerol 2-Phosphate [cytosol] <=> 2 H+ [extracellular] + Glycerol 2-Phosphate [extracellular]. Transport of Glycerol-2-Phosphate, no gene assigned.
- ATP [cytosol] + H2O [cytosol] + Hexadecanediocacid [cytosol] => ADP [cytosol] + H+ [cytosol] + Pi [cytosol] + Hexadecanediocacid [extracellular]. Transport of Hexadecanediocacid by FATP, no gene assigned. PMID 24653705, 9831619, 5555776, 23104810.
- Hexadecanediocacid [cytosol] <=> Hexadecanediocacid [extracellular]. Transport of Hexadecanediocacid by Diffusion, no gene assigned. PMID 10331655, 11478366.
- homogentisate [cytosol] <=> homogentisate [extracellular]. Transport of Homogentisate, no gene assigned.
- Homocitrulline [cytosol] <=> Homocitrulline [extracellular]. Transport of Homocitrulline, no gene assigned.
- H+ [extracellular] + 3-(3-Hydroxy-Phenyl)Propionate [extracellular] <=> H+ [cytosol] + 3-(3-Hydroxy-Phenyl)Propionate [cytosol]. transport of 3-(3-Hydroxy-Phenyl)Propionate (cytosol to extracellular), no gene assigned. PMID 15479001, 12663291, 12739169.
- hexanoyl-CoA [peroxisome] <=> hexanoyl-CoA [cytosol]. Transport of Hexanoate, Peroxisome, no gene assigned.
- hexanoyl-CoA [cytosol] <=> hexanoyl-CoA [mitochondria]. transport of hexanoyl-CoA (cytosol to mitochondria), encoded by DBI.
- hexanoyl-CoA [cytosol] <=> hexanoyl-CoA [extracellular]. Transport of Hexanoate, Cytosol, no gene assigned.
- 20-COOH-LTB4 [cytosol] + ATP [cytosol] + H2O [cytosol] => 20-COOH-LTB4 [extracellular] + ADP [cytosol] + H+ [cytosol] + Pi [cytosol]. Transport of W-Carboxy Leukotriene B4, Active Transport, no gene assigned. PMID 7966417.
- 20-OH-LTB4 [endoplasmic reticulum] + ATP [endoplasmic reticulum] + H2O [endoplasmic reticulum] => 20-OH-LTB4 [cytosol] + ADP [endoplasmic reticulum] + H+ [endoplasmic reticulum] + Pi [endoplasmic reticulum]. Transport of W-Hydroxyl Leukotriene B4, Intracellular Transport, no gene assigned. PMID 7966417.
- 20-OH-LTB4 [cytosol] + ATP [cytosol] + H2O [cytosol] => 20-OH-LTB4 [extracellular] + ADP [cytosol] + H+ [cytosol] + Pi [cytosol]. Transport of W-Hydroxyl Leukotriene B4, Active Transport, no gene assigned. PMID 7966417.
- L-pipecolate [cytosol] + Na+ [cytosol] <=> L-pipecolate [extracellular] + Na+ [extracellular]. Transport of L-Pipecolic Acid by Sodium Symport, Extracellular, no gene assigned. PMID 7464982.
- L-pipecolate [cytosol] + Na+ [cytosol] <=> L-pipecolate [peroxisome] + Na+ [peroxisome]. Transport of L-Pipecolic Acid by Sodium Symport, Intracellular, no gene assigned. PMID 7464982.
- ATP [cytosol] + H2O [cytosol] + lathosterol [cytosol] => ADP [cytosol] + H+ [cytosol] + lathosterol [extracellular] + Pi [cytosol]. Transport of Lathosterol, Energy Dependant, no gene assigned.
- lathosterol [cytosol] <=> lathosterol [extracellular]. Transport of Lathosterol, Diffusion, no gene assigned.
- (R)-mevalonate [cytosol] <=> (R)-mevalonate [extracellular]. Transport of (R)-Mevalonate, no gene assigned. PMID 3643925.
- H+ [extracellular] + inositol-1-phosphate [extracellular] <=> H+ [cytosol] + inositol-1-phosphate [cytosol]. Transport of Myo-Inositol 1-Phosphate, Proton Symport, no gene assigned. PMID 8145081.
- inositol-1-phosphate [cytosol] <=> inositol-1-phosphate [nucleus]. transport of inositol-1-phosphate (cytosol to nucleus), no gene assigned.
- N-(omega)-hydroxyarginine [cytosol] <=> N-(omega)-hydroxyarginine [extracellular]. Transport of N- (Omega)-Hydroxyarginine, Diffusion, no gene assigned.
- phenylacetate [cytosol] <=> phenylacetate [extracellular]. Transport of Phenylacetate by Diffusion, no gene assigned.
- L-hydroxylysine [cytosol] <=> L-hydroxylysine [extracellular]. Transport of Erythro-5-Hydroxy-L-Lysinium, Diffusion, no gene assigned.
- 3-phosphoserine [cytosol] <=> 3-phosphoserine [extracellular]. Transport of O-Phospho-L-Serine, Diffusion, no gene assigned.
- saccharopine [cytosol] <=> saccharopine [mitochondria]. Transport of L-Saccharopinate, Intracellular, no gene assigned.
- saccharopine [cytosol] <=> saccharopine [extracellular]. Transport of L-Saccharopinate, Extracellular, no gene assigned.
- sebacic acid [cytosol] <=> sebacic acid [extracellular]. Transport of Sebacic Acid by Diffusion, no gene assigned. PMID 20086080, 16829065, 19801636, 10446294.
- suberic acid [cytosol] <=> suberic acid [extracellular]. Transport of suberic acid by Diffusion, no gene assigned. PMID 20086080, 16829065, 19801636, 10446294.
- ATP [cytosol] + H2O [cytosol] + cia-5,8, tetradecadienoic acid [cytosol] => ADP [cytosol] + H+ [cytosol] + Pi [cytosol] + cia-5,8, tetradecadienoic acid [extracellular]. Transport of Cis-5, 8-Tetradecadienoic Acid, Active Transport, no gene assigned. PMID 24653705, 9831619, 5555776, 23104810.
- cia-5,8, tetradecadienoic acid [cytosol] <=> cia-5,8, tetradecadienoic acid [extracellular]. Transport of Cis-5, 8-Tetradecadienoic Acid, Diffusion, no gene assigned.
- ATP [cytosol] + H2O [cytosol] + threonate [cytosol] => ADP [cytosol] + H+ [cytosol] + Pi [cytosol] + threonate [extracellular]. Transport of L-Threonate by Active Transport, no gene assigned. PMID 10420182.
- urocanate [cytosol] <=> urocanate [extracellular]. Transport of Urocanate, no gene assigned.
- 20-HETE [endoplasmic reticulum] + ATP [endoplasmic reticulum] + H2O [endoplasmic reticulum] => 20-HETE [cytosol] + ADP [endoplasmic reticulum] + H+ [endoplasmic reticulum] + Pi [endoplasmic reticulum]. Transport of W-Hydroxyl Arachidonic Acid, Intracellular, no gene assigned. PMID 24653705, 9831619, 5555776, 23104810.
- Acetyl Isoleucine (Chemspider Id: 9964364) [mitochondria] <=> Acetyl Isoleucine (Chemspider Id: 9964364) [cytosol]. Transport of Acetyl Isoleucine, Intracellular, no gene assigned.
- Acetyl Isoleucine (Chemspider Id: 9964364) [cytosol] <=> Acetyl Isoleucine (Chemspider Id: 9964364) [extracellular]. Transport of Acetyl Isoleucine, Extracellular, no gene assigned.
- N-Acetylleucine [mitochondria] <=> N-Acetylleucine [cytosol]. Transport of Acetyl Leucine, Intracellular, no gene assigned.
- N-Acetylleucine [cytosol] <=> N-Acetylleucine [extracellular]. Transport of Acetyl Leucine, Extracellular, no gene assigned.
- Acetylhomoserine [mitochondria] <=> Acetylhomoserine [cytosol]. Transport of Acetyl Homoserine, Intracellular, no gene assigned.
- Acetylhomoserine [cytosol] <=> Acetylhomoserine [extracellular]. Transport of Acetyl Homoserine, Extracellular, no gene assigned.
- ATP [cytosol] + estriol [cytosol] + H2O [cytosol] => ADP [cytosol] + estriol [extracellular] + H+ [cytosol] + Pi [cytosol]. Transport of Estriol, no gene assigned. PMID 19489700.
- lysophosphatidic acid [peroxisome] <=> lysophosphatidic acid [cytosol]. Intracellular Transport of lysophosphatidic acid, no gene assigned.
- Indole [extracellular] => Indole [cytosol]. Indole Uptake into the Liver, no gene assigned. PMID 21343587.
- P-Cresol [extracellular] => P-Cresol [cytosol]. P-Cresol Uptake into the Liver, no gene assigned. PMID 21343587.
- P-Cresol Sulfate [cytosol] <=> P-Cresol Sulfate [extracellular]. Secretion of P-Cresol Sulfate, no gene assigned. PMID 21343587.
- 3-hydroxycinnamic acid [extracellular] <=> 3-hydroxycinnamic acid [cytosol]. 3-hydroxycinnamic acid Uptake, no gene assigned. PMID 12904817, 12663291.
- L-metanephrine [extracellular] <=> L-metanephrine [cytosol]. Transport of Metanephrine, no gene assigned. PMID 24870542.
- trehalose [extracellular] <=> trehalose [cytosol]. Transport of Trehalose, Reversible, no gene assigned. PMID 12065209.
- 16alpha-hydroxyestrone [cytosol] <=> 16alpha-hydroxyestrone [extracellular]. Transport of 16Alpha-Hydroxyestrone, no gene assigned. PMID 24870542.
- maltotetraose [extracellular] <=> maltotetraose [cytosol]. Transport of Maltotetraose, Reversible, no gene assigned. PMID 24870542.
- dihydrobiopterin [cytosol] <=> dihydrobiopterin [extracellular]. Transport of 6,7-Dihydrobiopterin, no gene assigned. PMID 24870542.
- H+ [extracellular] + Alanyl-Arginyl-Cysteine [extracellular] <=> H+ [cytosol] + Alanyl-Arginyl-Cysteine [cytosol]. Transport of AlaArgCys, Extracellular, encoded by SLC15A1 or SLC15A2.
- H+ [extracellular] + Alanyl-Arginyl-Glycine [extracellular] <=> H+ [cytosol] + Alanyl-Arginyl-Glycine [cytosol]. Transport of AlaArgGly, Extracellular, encoded by SLC15A1 or SLC15A2.
- H+ [extracellular] + Alanyl-Asparaginyl-Leucine [extracellular] <=> H+ [cytosol] + Alanyl-Asparaginyl-Leucine [cytosol]. Transport of AlaAsnLeu, Extracellular, encoded by SLC15A1 or SLC15A2.
- H+ [extracellular] + Alanyl-Glycyl-Lysine [extracellular] <=> H+ [cytosol] + Alanyl-Glycyl-Lysine [cytosol]. Transport of AlaGlyLys, Extracellular, encoded by SLC15A1 or SLC15A2.
- H+ [extracellular] + Alanyl-Histidyl-Alanine [extracellular] <=> H+ [cytosol] + Alanyl-Histidyl-Alanine [cytosol]. Transport of AlaHisAla, Extracellular, encoded by SLC15A1 or SLC15A2.
- H+ [extracellular] + Alanyl-Lysine-Threonine [extracellular] <=> H+ [cytosol] + Alanyl-Lysine-Threonine [cytosol]. Transport of AlaLysThr, Extracellular, encoded by SLC15A1 or SLC15A2.
- H+ [extracellular] + Arginyl-Alanyl-Alanine [extracellular] <=> H+ [cytosol] + Arginyl-Alanyl-Alanine [cytosol]. Transport of ArgAlaAla, Extracellular, encoded by SLC15A1 or SLC15A2.
- H+ [extracellular] + Arginyl-Alanine-Phenylalanine [extracellular] <=> H+ [cytosol] + Arginyl-Alanine-Phenylalanine [cytosol]. Transport of ArgAlaPhe, Extracellular, encoded by SLC15A1 or SLC15A2.
- H+ [extracellular] + Arginyl-Alanyl-Threonine [extracellular] <=> H+ [cytosol] + Arginyl-Alanyl-Threonine [cytosol]. Transport of ArgAlaThr, Extracellular, encoded by SLC15A1 or SLC15A2.
- H+ [extracellular] + Arginyl-Arginine [extracellular] <=> H+ [cytosol] + Arginyl-Arginine [cytosol]. Transport of ArgArg, Extracellular, encoded by SLC15A1 or SLC15A2.
- H+ [extracellular] + Arginyl-Arginyl-Lysine [extracellular] <=> H+ [cytosol] + Arginyl-Arginyl-Lysine [cytosol]. Transport of ArgArgLys, Extracellular, encoded by SLC15A1 or SLC15A2.
- H+ [extracellular] + Arginyl-Arginyl-Metheonine [extracellular] <=> H+ [cytosol] + Arginyl-Arginyl-Metheonine [cytosol]. Transport of ArgArgMet, Extracellular, encoded by SLC15A1 or SLC15A2.
- H+ [extracellular] + Arginyl-Cystinyl-Glycine [extracellular] <=> H+ [cytosol] + Arginyl-Cystinyl-Glycine [cytosol]. Transport of ArgCysGly, Extracellular, encoded by SLC15A1 or SLC15A2.
- H+ [extracellular] + Arginyl-Cystinyl-Serine [extracellular] <=> H+ [cytosol] + Arginyl-Cystinyl-Serine [cytosol]. Transport of ArgCysSer, Extracellular, encoded by SLC15A1 or SLC15A2.
- H+ [extracellular] + Arginyl-Glutamyl-Glutamate [extracellular] <=> H+ [cytosol] + Arginyl-Glutamyl-Glutamate [cytosol]. Transport of ArgGluGlu, Extracellular, encoded by SLC15A1 or SLC15A2.
- H+ [extracellular] + Arginyl-Glutamyl-Proline [extracellular] <=> H+ [cytosol] + Arginyl-Glutamyl-Proline [cytosol]. Transport of ArgGluPro, Extracellular, encoded by SLC15A1 or SLC15A2.
- H+ [extracellular] + Arginyl-Glycyl-Glycine [extracellular] <=> H+ [cytosol] + Arginyl-Glycyl-Glycine [cytosol]. Transport of ArgGlyGly, Extracellular, encoded by SLC15A1 or SLC15A2.
- H+ [extracellular] + Arginyl-Histidyl-Threonine [extracellular] <=> H+ [cytosol] + Arginyl-Histidyl-Threonine [cytosol]. Transport of ArgHisThr, Extracellular, encoded by SLC15A1 or SLC15A2.
- H+ [extracellular] + Arginyl-Leucyl-Phenylalanine [extracellular] <=> H+ [cytosol] + Arginyl-Leucyl-Phenylalanine [cytosol]. Transport of ArgLeuPhe, Extracellular, encoded by SLC15A1 or SLC15A2.
- H+ [extracellular] + Arginyl-Lysyl-Aspartate [extracellular] <=> H+ [cytosol] + Arginyl-Lysyl-Aspartate [cytosol]. Transport of ArgLysAsp, Extracellular, encoded by SLC15A1 or SLC15A2.
- H+ [extracellular] + Arginyl-Phenylalanine-Arginine [extracellular] <=> H+ [cytosol] + Arginyl-Phenylalanine-Arginine [cytosol]. Transport of ArgPheArg, Extracellular, encoded by SLC15A1 or SLC15A2.
- H+ [extracellular] + Arginyl-Prolyl-Methionine [extracellular] <=> H+ [cytosol] + Arginyl-Prolyl-Methionine [cytosol]. Transport of ArgProMet, Extracellular, encoded by SLC15A1 or SLC15A2.
- H+ [extracellular] + Arginyl-Prolyl-Threonine [extracellular] <=> H+ [cytosol] + Arginyl-Prolyl-Threonine [cytosol]. Transport of ArgProThr, Extracellular, encoded by SLC15A1 or SLC15A2.
- H+ [extracellular] + Arginyl-Seryl-Serine [extracellular] <=> H+ [cytosol] + Arginyl-Seryl-Serine [cytosol]. Transport of ArgSerSer, Extracellular, encoded by SLC15A1 or SLC15A2.
- H+ [extracellular] + Arginyl-Tyrosyl-Valine [extracellular] <=> H+ [cytosol] + Arginyl-Tyrosyl-Valine [cytosol]. Transport of ArgTyrVal, Extracellular, encoded by SLC15A1 or SLC15A2.
- H+ [extracellular] + Arginyl-Valyl-Cysteine [extracellular] <=> H+ [cytosol] + Arginyl-Valyl-Cysteine [cytosol]. Transport of ArgValCys, Extracellular, encoded by SLC15A1 or SLC15A2.
- H+ [extracellular] + Arginyl-Valyl-Tryptophan [extracellular] <=> H+ [cytosol] + Arginyl-Valyl-Tryptophan [cytosol]. Transport of ArgValTrp, Extracellular, encoded by SLC15A1 or SLC15A2.
- H+ [extracellular] + Asparaginyl-Asparaginyl-Arginine [extracellular] <=> H+ [cytosol] + Asparaginyl-Asparaginyl-Arginine [cytosol]. Transport of AsnAsnArg, Extracellular, encoded by SLC15A1 or SLC15A2.
- H+ [extracellular] + Asparaginyl-Cysteinyl-Cysteine [extracellular] <=> H+ [cytosol] + Asparaginyl-Cysteinyl-Cysteine [cytosol]. Transport of AsnCysCys, Extracellular, encoded by SLC15A1 or SLC15A2.
- H+ [extracellular] + Asparaginyl-Methionyl-Proline [extracellular] <=> H+ [cytosol] + Asparaginyl-Methionyl-Proline [cytosol]. Transport of AsnMetPro, Extracellular, encoded by SLC15A1 or SLC15A2.
- H+ [extracellular] + Asparaginyl-Phenylalanyl-Aspartate [extracellular] <=> H+ [cytosol] + Asparaginyl-Phenylalanyl-Aspartate [cytosol]. Transport of AsnPheAsp, Extracellular, encoded by SLC15A1 or SLC15A2.
- H+ [extracellular] + Asparaginyl-Phenylalanyl-Cysteine [extracellular] <=> H+ [cytosol] + Asparaginyl-Phenylalanyl-Cysteine [cytosol]. Transport of AsnPheCys, Extracellular, encoded by SLC15A1 or SLC15A2.
- H+ [extracellular] + Asparaginyl-Tyrosyl-Glycine [extracellular] <=> H+ [cytosol] + Asparaginyl-Tyrosyl-Glycine [cytosol]. Transport of AsnTyrGly, Extracellular, encoded by SLC15A1 or SLC15A2.
- H+ [extracellular] + Asparaginyl-Tyrosyl-Phenylalanine [extracellular] <=> H+ [cytosol] + Asparaginyl-Tyrosyl-Phenylalanine [cytosol]. Transport of AsnTyrPhe, Extracellular, encoded by SLC15A1 or SLC15A2.
- H+ [extracellular] + Asparaginyl-Tyrosyl-Threonine [extracellular] <=> H+ [cytosol] + Asparaginyl-Tyrosyl-Threonine [cytosol]. Transport of AsnTyrThr, Extracellular, encoded by SLC15A1 or SLC15A2.
- H+ [extracellular] + Aspartyl-Alanyl-Arginine [extracellular] <=> H+ [cytosol] + Aspartyl-Alanyl-Arginine [cytosol]. Transport of AspAlaArg, Extracellular, encoded by SLC15A1 or SLC15A2.
- H+ [extracellular] + Aspartyl-Asparaginyl-Glutamate [extracellular] <=> H+ [cytosol] + Aspartyl-Asparaginyl-Glutamate [cytosol]. Transport of AspAsnGlu, Extracellular, encoded by SLC15A1 or SLC15A2.
- H+ [extracellular] + Aspartyl-Glutamate [extracellular] <=> H+ [cytosol] + Aspartyl-Glutamate [cytosol]. Transport of AspGlu, Extracellular, encoded by SLC15A1 or SLC15A2.
- H+ [extracellular] + Aspartyl-Glutamyl-Proline [extracellular] <=> H+ [cytosol] + Aspartyl-Glutamyl-Proline [cytosol]. Transport of AspGluPro, Extracellular, encoded by SLC15A1 or SLC15A2.
- H+ [extracellular] + Aspartyl-Glutamyl-Tryptophan [extracellular] <=> H+ [cytosol] + Aspartyl-Glutamyl-Tryptophan [cytosol]. Transport of AspGluTrp, Extracellular, encoded by SLC15A1 or SLC15A2.
- H+ [extracellular] + Aspartyl-Histidyl-Cysteine [extracellular] <=> H+ [cytosol] + Aspartyl-Histidyl-Cysteine [cytosol]. Transport of AspHisCys, Extracellular, encoded by SLC15A1 or SLC15A2.
- H+ [extracellular] + Aspartyl-Histidyl-Proline [extracellular] <=> H+ [cytosol] + Aspartyl-Histidyl-Proline [cytosol]. Transport of AspHisPro, Extracellular, encoded by SLC15A1 or SLC15A2.
- H+ [extracellular] + Aspartyl-Lysyl-Glutamate [extracellular] <=> H+ [cytosol] + Aspartyl-Lysyl-Glutamate [cytosol]. Transport of AspLysGlu, Extracellular, encoded by SLC15A1 or SLC15A2.
- H+ [extracellular] + Aspartyl-Lysyl-Histidine [extracellular] <=> H+ [cytosol] + Aspartyl-Lysyl-Histidine [cytosol]. Transport of AspLysHis, Extracellular, encoded by SLC15A1 or SLC15A2.
- H+ [extracellular] + Aspartyl-Methionyl-Aspartate [extracellular] <=> H+ [cytosol] + Aspartyl-Methionyl-Aspartate [cytosol]. Transport of AspMetAsp, Extracellular, encoded by SLC15A1 or SLC15A2.
- H+ [extracellular] + Aspartyl-Prolyl-Lysine [extracellular] <=> H+ [cytosol] + Aspartyl-Prolyl-Lysine [cytosol]. Transport of AspProLys, Extracellular, encoded by SLC15A1 or SLC15A2.
- H+ [extracellular] + Aspartyl-Valyl-Asparagine [extracellular] <=> H+ [cytosol] + Aspartyl-Valyl-Asparagine [cytosol]. Transport of AspValAsn, Extracellular, encoded by SLC15A1 or SLC15A2.
- H+ [extracellular] + Cystyl-Asparaginyl-Methionine [extracellular] <=> H+ [cytosol] + Cystyl-Asparaginyl-Methionine [cytosol]. Transport of CysAsnMet, Extracellular, encoded by SLC15A1 or SLC15A2.
- H+ [extracellular] + Cystyl-Aspartyl-Phenylalanine [extracellular] <=> H+ [cytosol] + Cystyl-Aspartyl-Phenylalanine [cytosol]. Transport of CysAspPhe, Extracellular, encoded by SLC15A1 or SLC15A2.
- H+ [extracellular] + Cystyl-Cysteine [extracellular] <=> H+ [cytosol] + Cystyl-Cysteine [cytosol]. Transport of CysCys, Extracellular, encoded by SLC15A1 or SLC15A2.
- H+ [extracellular] + Cystyl-Glutaminyl-Methionine [extracellular] <=> H+ [cytosol] + Cystyl-Glutaminyl-Methionine [cytosol]. Transport of CysGlnMet, Extracellular, encoded by SLC15A1 or SLC15A2.
- H+ [extracellular] + Cystyl-Glutamyl-Histidine [extracellular] <=> H+ [cytosol] + Cystyl-Glutamyl-Histidine [cytosol]. Transport of CysGluHis, Extracellular, encoded by SLC15A1 or SLC15A2.
- H+ [extracellular] + Cystyl-Glutamyl-Tryptophan [extracellular] <=> H+ [cytosol] + Cystyl-Glutamyl-Tryptophan [cytosol]. Transport of CysGluTrp, Extracellular, encoded by SLC15A1 or SLC15A2.
- H+ [extracellular] + Cystyl-Leucyl-Threonine [extracellular] <=> H+ [cytosol] + Cystyl-Leucyl-Threonine [cytosol]. Transport of CysLeuThr, Extracellular, encoded by SLC15A1 or SLC15A2.
- H+ [extracellular] + Cystyl-Seryl-Methionine [extracellular] <=> H+ [cytosol] + Cystyl-Seryl-Methionine [cytosol]. Transport of CysSerMet, Extracellular, encoded by SLC15A1 or SLC15A2.
- H+ [extracellular] + Cystyl-Tyrosyl-Asparagine [extracellular] <=> H+ [cytosol] + Cystyl-Tyrosyl-Asparagine [cytosol]. Transport of CysTyrAsn, Extracellular, encoded by SLC15A1 or SLC15A2.
- H+ [extracellular] + Glutaminyl-Asparaginyl-Glutamine [extracellular] <=> H+ [cytosol] + Glutaminyl-Asparaginyl-Glutamine [cytosol]. Transport of GlnAsnGln, Extracellular, encoded by SLC15A1 or SLC15A2.
- H+ [extracellular] + Glutaminyl-Histidyl-Histidine [extracellular] <=> H+ [cytosol] + Glutaminyl-Histidyl-Histidine [cytosol]. Transport of GlnHisHis, Extracellular, encoded by SLC15A1 or SLC15A2.
- H+ [extracellular] + Glutaminyl-Histidyl-Lysine [extracellular] <=> H+ [cytosol] + Glutaminyl-Histidyl-Lysine [cytosol]. Transport of GlnHisLys, Extracellular, encoded by SLC15A1 or SLC15A2.
- H+ [extracellular] + Glutaminyl-Lysyl-Lysine [extracellular] <=> H+ [cytosol] + Glutaminyl-Lysyl-Lysine [cytosol]. Transport of GlnLysLys, Extracellular, encoded by SLC15A1 or SLC15A2.
- H+ [extracellular] + Glutaminyl-Lysyl-Tryptophan [extracellular] <=> H+ [cytosol] + Glutaminyl-Lysyl-Tryptophan [cytosol]. Transport of GlnLysTrp, Extracellular, encoded by SLC15A1 or SLC15A2.
- H+ [extracellular] + Glutaminyl-Prolyl-Glutamate [extracellular] <=> H+ [cytosol] + Glutaminyl-Prolyl-Glutamate [cytosol]. Transport of GlnProGlu, Extracellular, encoded by SLC15A1 or SLC15A2.
- H+ [extracellular] + Glutaminyl-Tryptophanyl-Glutamate [extracellular] <=> H+ [cytosol] + Glutaminyl-Tryptophanyl-Glutamate [cytosol]. Transport of GlnTrpGlu, Extracellular, encoded by SLC15A1 or SLC15A2.
- H+ [extracellular] + Glutaminyl-Tyrosyl-Leucine [extracellular] <=> H+ [cytosol] + Glutaminyl-Tyrosyl-Leucine [cytosol]. Transport of GlnTyrLeu, Extracellular, encoded by SLC15A1 or SLC15A2.
- H+ [extracellular] + Glutamyl-Arginyl-Leucine [extracellular] <=> H+ [cytosol] + Glutamyl-Arginyl-Leucine [cytosol]. Transport of GluArgLeu, Extracellular, encoded by SLC15A1 or SLC15A2.
- H+ [extracellular] + Glutamyl-Asparaginyl-Leucine [extracellular] <=> H+ [cytosol] + Glutamyl-Asparaginyl-Leucine [cytosol]. Transport of GluAsnLeu, Extracellular, encoded by SLC15A1 or SLC15A2.
- H+ [extracellular] + Glutamyl-Glutamate [extracellular] <=> H+ [cytosol] + Glutamyl-Glutamate [cytosol]. Transport of GluGlu, Extracellular, encoded by SLC15A1 or SLC15A2.
- H+ [extracellular] + Glutamyl-Isoleucyl-Lysine [extracellular] <=> H+ [cytosol] + Glutamyl-Isoleucyl-Lysine [cytosol]. Transport of GluIleLys, Extracellular, encoded by SLC15A1 or SLC15A2.
- H+ [extracellular] + Glutamyl-Leucine [extracellular] <=> H+ [cytosol] + Glutamyl-Leucine [cytosol]. Transport of GluLeu, Extracellular, encoded by SLC15A1 or SLC15A2.
- H+ [extracellular] + Glutamyl-Methionine [extracellular] <=> H+ [cytosol] + Glutamyl-Methionine [cytosol]. Transport of GluMet, Extracellular, encoded by SLC15A1 or SLC15A2.
- H+ [extracellular] + Glutamyl-Methioninyl-Histidine [extracellular] <=> H+ [cytosol] + Glutamyl-Methioninyl-Histidine [cytosol]. Transport of GluMetHis, Extracellular, encoded by SLC15A1 or SLC15A2.
- H+ [extracellular] + Glutamyl-Threonine [extracellular] <=> H+ [cytosol] + Glutamyl-Threonine [cytosol]. Transport of GluThr, Extracellular, encoded by SLC15A1 or SLC15A2.
- H+ [extracellular] + Glutamyl-Threonyl-Lysine [extracellular] <=> H+ [cytosol] + Glutamyl-Threonyl-Lysine [cytosol]. Transport of GluThrLys, Extracellular, encoded by SLC15A1 or SLC15A2.
- H+ [extracellular] + Glutamyl-Tryptophanyl-Alanine [extracellular] <=> H+ [cytosol] + Glutamyl-Tryptophanyl-Alanine [cytosol]. Transport of GluTrpAla, Extracellular, encoded by SLC15A1 or SLC15A2.
- H+ [extracellular] + Glycyl-Histidyl-Asparagine [extracellular] <=> H+ [cytosol] + Glycyl-Histidyl-Asparagine [cytosol]. Transport of GlyHisAsn, Extracellular, encoded by SLC15A1 or SLC15A2.
- H+ [extracellular] + Glycyl-Histidyl-Lysine [extracellular] <=> H+ [cytosol] + Glycyl-Histidyl-Lysine [cytosol]. Transport of GlyHisLys, Extracellular, encoded by SLC15A1 or SLC15A2.